Polycyclic aromatic hydrocarbon degradation in Sphingobium sp. SYK-6
Subsystem of Path2Models BMID000000140477, a genome-scale metabolic model of Sphingobium sp. SYK-6. It holds 3 reactions and 14 genes.
The model assigns no subsystems; reactions are grouped by the KEGG pathway of their KEGG reaction, so a group may be only a fragment of its pathway. Arrows are two-way because the pipeline did not curate directions.

1. Protocatechuate:oxygen 4,5-oxidoreductase (decyclizing), EC 1.13.11.8
   H(+) + 4-Carboxy-2-hydroxymuconate semialdehyde <=> 3,4-dihydroxybenzoate + dioxygen  (intracellular)
   Genes: SLG_01790 or SLG_01800 or SLG_12500 or SLG_12510 or SLG_37520 or SLG_37530 or MetaCyc_GI2Q_180_MONOMER or MetaCyc_GI2Q_181_MONOMER or MetaCyc_GI2Q_1260_MONOMER or MetaCyc_GI2Q_1261_MONOMER or MetaCyc_GI2Q_3808_MONOMER or MetaCyc_GI2Q_3809_MONOMER

2. Protocatechuate:oxygen 3,4-oxidoreductase (decyclizing), EC 1.13.11.3
   2 H(+) + 3-carboxy-cis,cis-muconate(3-) <=> 3,4-dihydroxybenzoate + dioxygen  (intracellular)

3. Phthalate,NADH:oxygen oxidoreductase (4,5-hydroxylating), EC 1.14.12.7
   H(+) + NADH(2-) + phthalate(2-) + dioxygen <=> cis-4,5-dihydroxycyclohexa-2,6-diene-1,2-dicarboxylate(2-) + NAD(+)  (intracellular)
   Genes: MetaCyc_GI2Q_1936_MONOMER or MetaCyc_GI2Q_3545_MONOMER